SRR9222072.asm1 (Gibbons-Lab/2021_microbiome_course_data): TCA cycle
Organism: an organism or community that the file does not name
3 reactions and 3 genes.
The model file names no subsystems; reactions are grouped by the subsystem or pathway that their identifiers have in BiGG, VMH, KEGG or MetaCyc, so a group may be only a fragment of its pathway.

1. FRD5, EC 1.3.99.1
   Fumarate + Menaquinol 6 → Menaquinone 6 + Succinate  (cytosol)

2. Pyruvate carboxylase, EC 6.4.1.1
   ATP + Bicarbonate + Pyruvate → ADP + H+ + Oxaloacetate + Phosphate  (cytosol)
   Genes: k79_104_219 or k79_104_220

3. Pyruvate dehydrogenase (dihydrolipoamide dehydrogenase) reversible, EC 1.8.1.4
   Dihydrolipoamide + NAD+ → H+ + Lipoamide + NADH  (cytosol)
   Genes: k79_51_43